O-Antigen repeat unit biosynthesis - Enterobacter cloacae subsp. dissolvens SDM
KEGG pathway enl00542
Organism: Enterobacter cloacae subsp. dissolvens SDM (Prokaryotes > Bacteria > Enterobacteria > Enterobacter)
The steps and any description are KEGG's general ones. This genome's genes are matched to them by orthology.
Only part of this genome's gene assignments is listed here.
Class: Metabolism > Glycan biosynthesis and metabolism

[Genes]
  A3UG_22220: undecaprenyl-phosphate alpha-N-acetylglucosaminyl 1-phosphate transferase [K02851; EC 2.7.8.33, 2.7.8.35]
